One subsystem of E. coli iJR904 (bioasp/meneco-pp), a genome-scale metabolic model of an organism or community that the file does not name: 5 reactions.
The model file names no subsystems; reactions are grouped by the subsystem or pathway that their identifiers have in BiGG, VMH, KEGG or MetaCyc, so a group may be only a fragment of its pathway.

reaction | equation | compartment | EC | gene rule | PMID
Glycerophosphodiester phosphodiesterase (Glycerophosphocholine) | Sn-Glycero-3-phosphocholine + H2O → Choline C5H14NO + H+ + Glycerol 3-phosphate | cytosol | 3.1.4.2, 3.1.4.46 | - | -
Glycerophosphodiester phosphodiesterase (Glycerophosphoethanolamine) | Sn-Glycero-3-phosphoethanolamine + H2O → H+ + Glycerol 3-phosphate + Ethanolamine | cytosol | 3.1.4.2, 3.1.4.46 | - | -
Glycerophosphodiester phosphodiesterase (Glycerophosphoserine) | Glycerophosphoserine + H2O → H+ + ser-L + Glycerol 3-phosphate | cytosol | 3.1.4.46 | - | -
Glycerophosphodiester phosphodiesterase (Glycerophosphoglycerol) | Glycerophosphoglycerol + H2O → H+ + Glycerol 3-phosphate + Glycerol | cytosol | 3.1.4.46 | - | -
Glycerophosphodiester phosphodiesterase (Glycerophosphoinositol) | Sn-Glycero-3-phospho-1-inositol + H2O → H+ + Myo-Inositol + Glycerol 3-phosphate | cytosol | 3.1.4.44 | - | -

Subsystem: Glycerophospholipid metabolism